AGORA2 Providencia alcalifaciens RIMD 1656011: Propanoate metabolism
Organism: Providencia alcalifaciens RIMD 1656011
7 reactions and 8 genes.
Reactions are grouped by the subsystem they have in other AGORA2 strains.

- Acetoacetate + ATP + CoA => Acetoacetyl-CoA + AMP + Diphosphate in the cytoplasm. Acetoacetyl Coenzyme A:Acetate Coa-Transferase (EC 6.2.1.16), encoded by HMPREF1565_RS14980 or HMPREF1565_RS10815.
- H+ + NADPH + acryloyl-CoA(4-) <=> NADP+ + Propanoyl-CoA in the cytoplasm. Acylyl-CoA reductase, encoded by HMPREF1565_RS16710.
- H2O + Oxaloacetate + Propanoyl-CoA => 2-methylcitrate(3-) + CoA + H+ in the cytoplasm. 2-Methylcitrate Synthase (EC 2.3.3.5), encoded by HMPREF1565_RS10425.
- 2-methylcitrate(3-) => (Z)-but-2-ene-1,2,3-tricarboxylate + H2O in the cytoplasm. 2-methylcitrate dehydratase (EC 4.2.1.79), encoded by HMPREF1565_RS10430.
- phosphate + Propanoyl-CoA => CoA + Propanoyl phosphate in the cytoplasm. Phosphate acetyltransferase (EC 2.3.1.8), encoded by HMPREF1565_RS12275.
- (2S,3R)-3-hydroxybutane-1,2,3-tricarboxylate <=> Pyruvate + Succinate in the cytoplasm. methylisocitrate lyase (EC 4.1.3.30), encoded by HMPREF1565_RS10420.
- 2-Oxobutanoate + CoA => Formate + Propanoyl-CoA in the cytoplasm. 2-Oxobutanoate formate lyase (EC 2.3.1.54), encoded by HMPREF1565_RS07145.